Cardiolipin Biosynthesis CL(a-13:0/a-13:0/a-25:0/i-14:0)[rac] (SMP0541517)

Organism: Bos taurus
Category: Metabolite Pathway / Metabolic
Propagated by homology from SMP0356254

Description:
Cardiolipin (CL) is an important component of the inner mitochondrial membrane where it constitutes about 20% of the total lipid composition. It is essential for the optimal function of numerous enzymes that are involved in mitochondrial energy metabolism (Wikipedia). Cardiolipin biosynthesis occurs mainly in the mitochondria, but there also exists an alternative synthesis route for CDP-diacylglycerol that takes place in the endoplasmic reticulum. This second route may supplement this pathway. All membrane-localized enzymes are coloured dark green in the image. First, dihydroxyacetone phosphate (or glycerone phosphate) from glycolysis is used by the cytosolic enzyme glycerol-3-phosphate dehydrogenase [NAD(+)] to synthesize sn-glycerol 3-phosphate. Second, the mitochondrial outer membrane enzyme glycerol-3-phosphate acyltransferase esterifies an acyl-group to the sn-1 position of sn-glycerol 3-phosphate to form 1-acyl-sn-glycerol 3-phosphate (lysophosphatidic acid or LPA). Third, the enzyme 1-acyl-sn-glycerol-3-phosphate acyltransferase converts LPA into phosphatidic acid (PA or 1,2-diacyl-sn-glycerol 3-phosphate) by esterifying an acyl-group to the sn-2 position of the glycerol backbone. PA is then transferred to the inner mitochondrial membrane to continue cardiolipin synthesis. Fourth, magnesium-dependent phosphatidate cytidylyltransferase catalyzes the conversion of PA into CDP-diacylglycerol. Fifth, CDP-diacylglycerol--glycerol-3-phosphate 3-phosphatidyltransferase synthesizes phosphatidylglycerophosphate (PGP). Sixth, phosphatidylglycerophosphatase and protein-tyrosine phosphatase dephosphorylates PGP to form phosphatidylglycerol (PG). Last, cardiolipin synthase catalyzes the synthesis of cardiolipin by transferring a phosphatidyl group from a second CDP-diacylglycerol to PG. It requires a divalent metal cation cofactor.

Reactions among these elements:
1. Dihydroxyacetone phosphate + NADH => Glycerol 3-phosphate + NAD; catalysed by Glycerol-3-phosphate dehydrogenase [NAD(+)], cytoplasmic (GPD1)
2. Anteisotridecanoyl-CoA + Glycerol 3-phosphate => Coenzyme A + LysoPA(a-13:0/0:0); catalysed by Glycerol-3-phosphate acyltransferase
3. LysoPA(a-13:0/0:0) + Anteisotridecanoyl-CoA => PA(a-13:0/a-13:0) + Coenzyme A; catalysed by 1-Acyl-sn-glycerol-3-phosphate acyltransferase epsilon
4. Cytidine triphosphate + PA(a-13:0/a-13:0) => Pyrophosphate + CDP-DG(a-13:0/a-13:0); catalysed by Phosphatidate cytidylyltransferase 2
5. CDP-DG(a-13:0/a-13:0) + Glycerol 3-phosphate => PGP(a-13:0/a-13:0) + Cytidine monophosphate; catalysed by CDP-diacylglycerol--glycerol-3-phosphate 3-phosphatidyltransferase, mitochondrial

Proteins:
Glycerol-3-phosphate dehydrogenase [NAD(+)], cytoplasmic (GPD1, Q5EA88); Glycerol-3-phosphate dehydrogenase [NAD(+)], cytoplasmic (GPD1, Q2HJE6); Phosphatidate cytidylyltransferase 2 (CDS2, A0JNC1); CDP-diacylglycerol--glycerol-3-phosphate 3-phosphatidyltransferase, mitochondrial (PGS1, Q2KJ28); Glycerol-3-phosphate acyltransferase; 1-Acyl-sn-glycerol-3-phosphate acyltransferase epsilon; Phosphatidylglycerophosphatase and protein-tyrosine phosphatase 1; Cardiolipin synthase

Genes in the diagram:
GPAM, AGPAT4, PTPMT1, CRLS1

Metabolites:
Anteisotridecanoyl-CoA; CDP-DG(a-13:0/a-13:0); CDP-DG(a-25:0/i-14:0); Coenzyme A; Cytidine monophosphate; Cytidine triphosphate; Dihydroxyacetone phosphate; Glycerol 3-phosphate; Hydrogen Ion; LysoPA(a-13:0/0:0); NAD; NADH; PA(a-13:0/a-13:0); PG(16:0/16:0); PGP(a-13:0/a-13:0); Phosphate; Pyrophosphate; Water

References:
PMID 16305752, PMID 16276094, PMID 19393038